One subsystem of mko_3212model (xinlia/BuildGEM), a genome-scale metabolic model of Methylomonas koyamae: 12 reactions.
The model file names no subsystems; reactions are grouped by the subsystem or pathway that their identifiers have in BiGG, VMH, KEGG or MetaCyc, so a group may be only a fragment of its pathway.

reaction | equation | compartment | EC | gene rule | PMID
Glycerol-3-phosphate dehydrogenase (NADP) | Glycerol 3-phosphate + NADP+ -> Dihydroxyacetone phosphate + H+ + NADPH | cytosol | 1.1.1.94 | - | -
Phosphoglycolate phosphatase | 2-Phosphoglycolate + H2O -> Glycolate C2H3O3 + Phosphate | cytosol | 3.1.3.18 | - | -
Cinnamate dioxygenase | Trans-Cinnamate + H+ + NADH + O2 -> Cis-3-(3-carboxyethenyl)-3,5-cyclohexadiene-1,2-diol + NAD+ | cytosol | 1.14.12.19 | - | -
Arabinose-5-phosphate isomerase | D-Ribulose 5-phosphate -> D-Arabinose 5-phosphate | cytosol | 5.3.1.13 | - | -
2-methylisocitrate dehydratase | Cis-2-Methylaconitate + H2O -> Methylisocitrate | cytosol | 4.2.1.99 | - | -
Glycine transaminase | Glyoxylate + L-Glutamate -> 2-Oxoglutarate + Glycine | cytosol | 2.6.1.4, 2.6.1.44 | - | -
Phosphomannomutase | D-Mannose 1-phosphate -> D-Mannose 6-phosphate | cytosol | 5.4.2.8 | - | -
Phosphate acetyltransferase | Propanoyl-CoA + Phosphate -> Propanoyl phosphate + CoA | cytosol | 2.3.1.222, 2.3.1.8 | - | -
UDPglucose 4-epimerase | UDPglucose -> UDPgalactose | cytosol | 5.1.3.2 | - | -
Dihydroxyacetone phosphotransferase | Dihydroxyacetone + Phosphoenolpyruvate -> Dihydroxyacetone phosphate + Pyruvate | cytosol | 2.7.1.121 | - | -
Phosphoglucomutase | D-Glucose 1-phosphate -> D-Glucose 6-phosphate | cytosol | 5.4.2.2, 5.4.2.5, 5.4.2.8 | - | -
Hexokinase (D-fructose:ATP) | ATP C10H12N5O13P3 + D-Fructose -> ADP C10H12N5O10P2 + Beta-D-Fructose 6-phosphate + H+ | cytosol | 2.7.1.1, 2.7.1.4 | - | -

Subsystem: Alternate Carbon Metabolism